One subsystem of SRR9274852.asm1 (Gibbons-Lab/2021_microbiome_course_data), a genome-scale metabolic model of an organism or community that the file does not name: 3 reactions and 3 genes.
The model file names no subsystems; reactions are grouped by the subsystem or pathway that their identifiers have in BiGG, VMH, KEGG or MetaCyc, so a group may be only a fragment of its pathway.

- 2-(alpha-Hydroxyethyl)thiamine diphosphate + Pyruvate → (S)-2-Acetolactate + Thiamine diphosphate in the cytosol. Acetolactate synthase (step 2), encoded by k141_14_55 or k141_14_56.
- (S)-2-Aceto-2-hydroxybutanoate → (R)-3-Hydroxy-3-methyl-2-oxopentanoate in the cytosol. Ketol-acid reductoisomerase, encoded by k141_41_91.
- (R)-3-Hydroxy-3-methyl-2-oxopentanoate + H+ + NADPH → (R)-2,3-Dihydroxy-3-methylpentanoate + NADP+ in the cytosol. Ketol-acid reductoisomerase, (R)-2,3-Dihydroxy-3-methylpentanoate forming, encoded by k141_41_91.

Subsystem: Amino acid metabolism: Valine, Leucine and Isoleucine biosynthesis